Galactose metabolism in Lactobacillus delbrueckii subsp. delbrueckii DSM 20074 = JCM 1012
Subsystem of Lactobacillus delbrueckii subsp. delbrueckii DSM 20074 = JCM 1012 (Tjmoutinho/Lactobacillus), a genome-scale metabolic model of Lactobacillus delbrueckii subsp. delbrueckii DSM 20074 = JCM 1012. It holds 7 reactions and 8 genes.
The model file names no subsystems; reactions are grouped by the subsystem or pathway that their identifiers have in BiGG, VMH, KEGG or MetaCyc, so a group may be only a fragment of its pathway.

1. UTP:D-Tagatose 6-phosphate 1-phosphotransferase, EC 2.7.1.11
   UTP + D-Tagatose 6-phosphate ⇌ UDP + H+ + D-Tagatose 1,6-biphosphate  (cytosol)
   Genes: 1423823_._3_._peg_._1501 or 1423823_._3_._peg_._1502

2. CTP:D-Tagatose 6-phosphate 1-phosphotransferase, EC 2.7.1.11
   CTP + D-Tagatose 6-phosphate ⇌ H+ + CDP + D-Tagatose 1,6-biphosphate  (cytosol)
   Genes: 1423823_._3_._peg_._1501 or 1423823_._3_._peg_._1502

3. ATP:D-tagatose-6-phosphate 1-phosphotransferase, EC 2.7.1.11, 2.7.1.144, 2.7.1.56
   ATP + D-Tagatose 6-phosphate ⇌ ADP + H+ + D-Tagatose 1,6-biphosphate  (cytosol)
   Genes: 1423823_._3_._peg_._1900 or (1423823_._3_._peg_._369 or 1423823_._3_._peg_._560) or (1423823_._3_._peg_._1501 or 1423823_._3_._peg_._1502)

4. ITP:D-Tagatose 6-phosphate 1-phosphotransferase, EC 2.7.1.11
   ITP + D-Tagatose 6-phosphate ⇌ H+ + IDP + D-Tagatose 1,6-biphosphate  (cytosol)
   Genes: 1423823_._3_._peg_._1501 or 1423823_._3_._peg_._1502

5. UDPglucose 4-epimerase, EC 5.1.3.2
   UDP-glucose ⇌ UDP-galactose  (cytosol)
   Genes: 1423823_._3_._peg_._1418

6. UDP-D-galactopyranose furanomutase, EC 5.4.99.9
   UDP-galactose ⇌ UDP-D-galacto-1,4-furanose  (cytosol)
   Genes: 1423823_._3_._peg_._1945

7. sucrose glucohydrolase, EC 3.2.1.10, 3.2.1.20, 3.2.1.48
   H2O + Sucrose → D-Glucose + D-Fructose  (cytosol)
   Genes: 1423823_._3_._peg_._1174